Cardiolipin Biosynthesis CL(a-13:0/i-20:0/i-22:0/a-13:0) (SMP0048121, PW049027)

Organism: Homo sapiens
Category: Disease

Summary:
Cardiolipin (CL) is an important component of the inner mitochondrial membrane where it constitutes about 20% of the total lipid composition. It is essential for the optimal function of numerous enzymes that are involved in mitochondrial energy metabolism. (Wikipedia) Cardiolipin biosynthesis occurs mainly in the mitochondria, but there also exists an alternative synthesis route for CDP-diacylglycerol that takes place in the endoplasmic reticulum. This second route may supplement this pathway. All membrane-localized enzymes are coloured dark green in the image. First, dihydroxyacetone phosphate (or glycerone phosphate) from glycolysis is used by the cytosolic enzyme glycerol-3-phosphate dehydrogenase [NAD(+)] to synthesize sn-glycerol 3-phosphate. Second, the mitochondrial outer membrane enzyme glycerol-3-phosphate acyltransferase esterifies an acyl-group to the sn-1 position of sn-glycerol 3-phosphate to form 1-acyl-sn-glycerol 3-phosphate (lysophosphatidic acid or LPA). Third, the enzyme 1-acyl-sn-glycerol-3-phosphate acyltransferase converts LPA into phosphatidic acid (PA or 1,2-diacyl-sn-glycerol 3-phosphate) by esterifying an acyl-group to the sn-2 position of the glycerol backbone. PA is then transferred to the inner mitochondrial membrane to continue cardiolipin synthesis. Fourth, magnesium-dependent phosphatidate cytidylyltransferase catalyzes the conversion of PA into CDP-diacylglycerol. Fifth, CDP-diacylglycerol--glycerol-3-phosphate 3-phosphatidyltransferase synthesizes phosphatidylglycerophosphate (PGP). Sixth, phosphatidylglycerophosphatase and protein-tyrosine phosphatase dephosphorylates PGP to form phosphatidylglycerol (PG). Last, cardiolipin synthase catalyzes the synthesis of cardiolipin by transferring a phosphatidyl group from a second CDP-diacylglycerol to PG. It requires a divalent metal cation cofactor. Newly synthesized cardiolipins undergo remodeling, a process carried out by the enzyme tafazzin. A mutated tafazzin gene disrupts this post-synthetic remodeling and causes Barth syndrome (BTHS), an X-linked human disease (PMID: 16973164). BTHS patients seem to lack acyl specificity and consequently, many potential cardiolipin species can exist (PMID: 16226238).

Reactions:
1. NADH + Dihydroxyacetone phosphate + Hydrogen Ion => NAD + Glycerol 3-phosphate; enzyme: Glycerol-3-phosphate dehydrogenase [NAD(+)], cytoplasmic (GPD1)
2. Anteisotridecanoyl-CoA + Glycerol 3-phosphate => Coenzyme A + LPA(a-13:0/0:0); enzyme: Glycerol-3-phosphate acyltransferase 1, mitochondrial (GPAM)
3. LPA(a-13:0/0:0) + Isoeicosanoyl-CoA => Coenzyme A + PA(a-13:0/i-20:0); enzyme: 1-acyl-sn-glycerol-3-phosphate acyltransferase epsilon (AGPAT5)
4. Cytidine triphosphate + PA(a-13:0/i-20:0) => CDP-DG(a-13:0/i-20:0) + Pyrophosphate; enzyme: Phosphatidate cytidylyltransferase 2 (CDS2); EC 2.7.7.41
5. CDP-DG(a-13:0/i-20:0) + Glycerol 3-phosphate => Cytidine monophosphate + PGP(a-13:0/i-20:0); enzyme: CDP-diacylglycerol--glycerol-3-phosphate 3-phosphatidyltransferase, mitochondrial (PGS1); EC 2.7.8.5
6. Water + PGP(a-13:0/i-20:0) => PG(a-13:0/i-20:0) + Phosphate; enzyme: Phosphatidylglycerophosphatase and protein-tyrosine phosphatase 1 (PTPMT1)
7. PG(a-13:0/i-20:0) + CDP-DG(i-22:0/a-13:0) => CL(a-13:0/i-20:0/i-22:0/a-13:0) + Cytidine monophosphate; enzyme: Cardiolipin synthase (CRLS1)

Linked pathways:
Glycolysis via Dihydroxyacetone phosphate

Proteins:
Phosphatidate cytidylyltransferase 2 (CDS2, O95674); Cardiolipin synthase (CRLS1, Q9UJA2); CDP-diacylglycerol--glycerol-3-phosphate 3-phosphatidyltransferase, mitochondrial (PGS1, Q32NB8); Glycerol-3-phosphate acyltransferase 1, mitochondrial (GPAM, Q9HCL2); Glycerol-3-phosphate dehydrogenase [NAD(+)], cytoplasmic (GPD1, P21695); Phosphatidylglycerophosphatase and protein-tyrosine phosphatase 1 (PTPMT1, Q8WUK0); 1-acyl-sn-glycerol-3-phosphate acyltransferase epsilon (AGPAT5, Q9NUQ2)

Metabolites:
Anteisotridecanoyl-CoA; CDP-DG(a-13:0/i-20:0); CDP-DG(i-22:0/a-13:0); CL(a-13:0/i-20:0/i-22:0/a-13:0); Coenzyme A; Cytidine monophosphate; Cytidine triphosphate; Dihydroxyacetone phosphate; Glycerol 3-phosphate; Hydrogen Ion; Isoeicosanoyl-CoA; LPA(a-13:0/0:0); NAD; NADH; PA(a-13:0/i-20:0); PG(a-13:0/i-20:0); PGP(a-13:0/i-20:0); Phosphate; Pyrophosphate; Water

References:
PMID 16678169, PMID 21173190, PMID 22409430, PMID 18238778, PMID 16460752, PMID 24549054, PMID 7772607, PMID 14702039, PMID 17974005